Nicotinate and nicotinamide metabolism - Stenotrophomonas sp. WZN-1
KEGG pathway sten00760
Organism: Stenotrophomonas sp. WZN-1 (Prokaryotes > Bacteria > other Gammaproteobacteria > Stenotrophomonas)
The steps and any description are KEGG's general ones. This genome's genes are matched to them by orthology.
Class: Metabolism > Metabolism of cofactors and vitamins

NAD biosynthesis, aspartate => quinolinate => NAD (module M00115, partly present)
1. L-Aspartate => Iminoaspartate. Reaction R00481 or R07410 or R07407. No gene is listed for this step.
2. Iminoaspartate => Quinolinate. Reaction R04292. No gene is listed for this step.
3. Quinolinate => Nicotinate D-ribonucleotide. Nicotinate D-ribonucleotide + Diphosphate + CO2 <=> Quinolinate + 5-Phospho-alpha-D-ribose 1-diphosphate (R03348, EC 2.4.2.19). Catalysed by nicotinate-nucleotide pyrophosphorylase (carboxylating): nadC (CCR98_07245).
4. Nicotinate D-ribonucleotide <=> Deamino-NAD+. ATP + Nicotinate D-ribonucleotide <=> Diphosphate + Deamino-NAD+ (R03005, EC 2.7.7.1, 2.7.7.18). Catalysed by nicotinate-nucleotide adenylyltransferase: CCR98_15150; HTH-type transcriptional regulator, transcriptional repressor of NAD biosynthesis genes: CCR98_01805; bifunctional NMN adenylyltransferase/nudix hydrolase: CCR98_01155.
5. Deamino-NAD+ => NAD+. ATP + Deamino-NAD+ + L-Glutamine + H2O <=> AMP + Diphosphate + NAD+ + L-Glutamate (R00257, EC 6.3.5.1). Catalysed by NAD+ synthase (glutamine-hydrolysing): CCR98_16460.

Further reactions
* Succinate semialdehyde => Succinate. Succinate semialdehyde + NAD+ + H2O <=> Succinate + NADH + H+ (R00713, EC 1.2.1.16, 1.2.1.24). Catalysed by succinate-semialdehyde dehydrogenase / glutarate-semialdehyde dehydrogenase: CCR98_07135; succinate-semialdehyde dehydrogenase: CCR98_09780.
* Succinate semialdehyde => Succinate. Succinate semialdehyde + NADP+ + H2O <=> Succinate + NADPH + H+ (R00714, EC 1.2.1.16, 1.2.1.79). Catalysed by succinate-semialdehyde dehydrogenase / glutarate-semialdehyde dehydrogenase: CCR98_07135; succinate-semialdehyde dehydrogenase: CCR98_09780.
* Nicotinate D-ribonucleotide <=> Nicotinate. Nicotinate D-ribonucleotide + Diphosphate + ADP + Orthophosphate <=> Nicotinate + 5-Phospho-alpha-D-ribose 1-diphosphate + ATP + H2O + H+ (R01724, EC 6.3.4.21). Catalysed by nicotinate phosphoribosyltransferase: pncB (CCR98_03105).
* Nicotinate D-ribonucleotide => Nicotinate D-ribonucleoside. Nicotinate D-ribonucleotide + H2O <=> Nicotinate D-ribonucleoside + Orthophosphate (R03346, EC 3.1.3.5). Catalysed by 5'-nucleotidase: CCR98_09100, CCR98_13515; 5'/3'-nucleotidase: CCR98_08040.
* Deamino-NAD+ => Nicotinate D-ribonucleotide. Deamino-NAD+ + H2O <=> AMP + Nicotinate D-ribonucleotide (R03004, EC 3.6.1.22, 3.6.1.9). Catalysed by NAD+ diphosphatase: CCR98_19040; nucleoside triphosphate diphosphatase: CCR98_16000.
* Nicotinamide => Nicotinate. Nicotinamide + H2O <=> Nicotinate + Ammonia (R01268, EC 3.5.1.19). Catalysed by nicotinamidase/pyrazinamidase: CCR98_01140.
* NAD+ => Nicotinamide D-ribonucleotide. NAD+ + H2O <=> AMP + Nicotinamide D-ribonucleotide (R00103, EC 3.6.1.22, 3.6.1.9). Catalysed by NAD+ diphosphatase: CCR98_19040; nucleoside triphosphate diphosphatase: CCR98_16000.
* Nicotinamide D-ribonucleotide <=> NAD+. ATP + Nicotinamide D-ribonucleotide <=> Diphosphate + NAD+ (R00137, EC 2.7.7.1, 2.7.7.18). Catalysed by nicotinate-nucleotide adenylyltransferase: CCR98_15150; HTH-type transcriptional regulator, transcriptional repressor of NAD biosynthesis genes: CCR98_01805; bifunctional NMN adenylyltransferase/nudix hydrolase: CCR98_01155.
* NAD+ => NADP+. ATP + NAD+ <=> ADP + NADP+ (R00104, EC 2.7.1.23). Catalysed by NAD+ kinase: CCR98_13520.
* NAD+ <=> NADP+. NADPH + NAD+ + H+ <=> NADP+ + NADH + H+ (R13176, EC 7.1.1.1). Catalysed by proton-translocating NAD(P)+ transhydrogenase subunit alpha: CCR98_03825, CCR98_03845; proton-translocating NAD(P)+ transhydrogenase subunit beta: CCR98_03850.
* Nicotinamide D-ribonucleotide <=> Nicotinamide. Nicotinamide D-ribonucleotide + Diphosphate <=> Nicotinamide + 5-Phospho-alpha-D-ribose 1-diphosphate (R01271, EC 2.4.2.12). Catalysed by nicotinamide phosphoribosyltransferase: CCR98_01150.
* Nicotinamide D-ribonucleotide => Nicotinate D-ribonucleotide. Nicotinamide D-ribonucleotide + H2O <=> Nicotinate D-ribonucleotide + Ammonia (R02322, EC 3.5.1.42). Catalysed by nicotinamide-nucleotide amidase: CCR98_08110.
* Nicotinamide D-ribonucleotide => Nicotinamide-beta-riboside. Nicotinamide D-ribonucleotide + H2O <=> Nicotinamide-beta-riboside + Orthophosphate (R02323, EC 3.1.3.5). Catalysed by 5'-nucleotidase: CCR98_09100, CCR98_13515; 5'/3'-nucleotidase: CCR98_08040.
* Nicotinamide-beta-riboside => Nicotinamide D-ribonucleotide. ATP + Nicotinamide-beta-riboside <=> ADP + Nicotinamide D-ribonucleotide (R02324, EC 2.7.1.22). Catalysed by HTH-type transcriptional regulator, transcriptional repressor of NAD biosynthesis genes: CCR98_01805.
